Geraniol degradation in Klebsiella pneumoniae JH1
Subsystem of AGORA2 Klebsiella pneumoniae JH1, a genome-scale metabolic model of Klebsiella pneumoniae JH1, version 2.01. It holds 3 reactions and 11 genes.
Reactions are grouped by the subsystem they have in other AGORA2 strains.

reaction | equation | compartment | EC | gene rule | PMID
geranyl-diphosphate diphosphate-lyase [(3R)-linalool-forming] | Geranyl diphosphate + H2O <-> (3R)-Linalool + Diphosphate | cytoplasm | - | WP_002898432.1 or JH1_RS0124175 | -
geranial:NAD+ oxidoreductase | H2O + NAD+ + trans-Citral <-> Geranic acid + 2 H+ + NADH | cytoplasm | - | JH1_RS0111090 or JH1_RS0119810 or WP_002920570.1 or WP_004185001.1 or WP_004184128.1 | -
3-hydroxy-5-methylhex-4-enoyl-CoA:NAD+ oxidoreductase | 3-Hydroxy-5-methylhex-4-enoyl-CoA + NAD+ <-> 5-Methyl-3-oxo-4-hexenoyl-CoA + H+ + NADH | cytoplasm | - | WP_071526697.1 or JH1_RS0116520 or JH1_RS0109430 or JH1_RS0112520 | -

Genes: WP_002898432.1, JH1_RS0124175, JH1_RS0111090, JH1_RS0119810, WP_002920570.1, WP_004185001.1, WP_004184128.1, WP_071526697.1, JH1_RS0116520, JH1_RS0109430, JH1_RS0112520